One subsystem of EMBL GEMs Rhodococcus fascians D188, a genome-scale metabolic model of Rhodococcus fascians D188: 9 reactions and 11 genes.
The model file names no subsystems; reactions are grouped by the subsystem or pathway that their identifiers have in BiGG, VMH, KEGG or MetaCyc, so a group may be only a fragment of its pathway.

- Mycothiol (reduced) + Bimane → 2 H+ + Bimane conjugated mycothiol (mtb) in the cytosol. BMNMSHS, no gene assigned.
- ATP + L-Cysteine + 1D-myo-inositol 2-deoxy-D-glucopyranoside → AMP + 2 H+ + Diphosphate + Cys-1D-myo-inositol 2-deoxy-D-glucopyranoside in the cytosol. Cys-1D-myo-inositol 2-deoxy-D-glucopyranoside synthase, encoded by WP_032382048.1.
- 2 H+ [cytosol] + Menaquinol 8 [cytosol] + 0.5 O2 [cytosol] → H2O [cytosol] + Menaquinone 8 [cytosol] + 2 H+ [extracellular space]. CYTBD2, encoded by WP_032371576.1 and WP_032381637.1 and WP_032381638.1 and WP_032381639.1.
- Nicotinamide adenine dinucleotide phosphate + 2 Mycothiol (reduced) ⇌ H+ + Nicotinamide adenine dinucleotide phosphate - reduced + Mycothiol (oxidized - dimer) in the cytosol. MYCTR, encoded by WP_032383401.1.
- Oxidized glutathione + 2 Mycothiol (reduced) ⇌ 2 Reduced glutathione + Mycothiol (oxidized - dimer) in the cytosol. MYCTR2, encoded by WP_032383401.1.
- Hydrogen peroxide + Methanol → Formaldehyde + 2 H2O in the cytosol. Peroxidase (multiple substrates) (EC 1.11.1.7), encoded by WP_080730094.1.
- Formaldehyde + H2O + Nicotinamide adenine dinucleotide → Formate + 2 H+ + Nicotinamide adenine dinucleotide - reduced in the cytosol. Aldehyde dehydrogenase  formaldehyde  NAD (EC 1.2.1.46), encoded by J2S65_RS00090 or WP_032382321.1 or WP_032384254.1.
- ATP + Coenzyme A + Formate → AMP + Formyl-CoA + Diphosphate in the cytosol. FORMCOAL, no gene assigned.
- Formyl-CoA + H2O → Coenzyme A + Formate + H+ in the cytosol. Formyl coa hydrolase (EC 3.1.2.10), encoded by J2S65_RS17125.

Genes: J2S65_RS00090, WP_032382321.1, WP_032384254.1, WP_032382048.1, WP_032371576.1, WP_032381637.1, WP_032381638.1, WP_032381639.1, J2S65_RS17125, WP_032383401.1, WP_080730094.1

Subsystem: Redox Metabolism